One subsystem of 478749.18 (emmamglass/ProbioticsAndWomensHealth), a genome-scale metabolic model of Marvinbryantia formatexigens DSM 14469: 25 reactions and 53 genes.
The model file names no subsystems; reactions are grouped by the subsystem or pathway that their identifiers have in BiGG, VMH, KEGG or MetaCyc, so a group may be only a fragment of its pathway.
Gene identifiers with a prefix, such as synp:Syn7502_02178, appear to be sequence matches in KEGG and can belong to other species.

1. Aldose 1-epimerase, EC 5.1.3.3
   D-Glucose ⇌ beta-D-Glucose  (cytosol)
   Genes: synp:Syn7502_02178 or acel:acsn021_10700

2. Glucokinase, EC 2.7.1.1, 2.7.1.2
   ATP + beta-D-Glucose ⇌ beta-D-Glucose 6-phosphate + ADP + H+  (cytosol)
   Genes: hor:Hore_16050 or bpro:PMF13cell1_05332 or tep:TepRe1_2104 or vir:X953_16680 or rge:RGE_02550 or atm:ANT_08960 or ccl:Clocl_3057 or nab:B1sIIB91_02360 or gbm:Gbem_1326 or plw:D5F53_09795

3. Salicin 6-phosphate glucohydrolase, EC 3.2.1.86
   Salicin-6P + H2O ⇌ Saligenin + beta-D-Glucose 6-phosphate  (cytosol)
   Genes: fpra:CG447_06530

4. Arbutin 6-phosphate glucohydrolase, EC 3.2.1.86
   Arbutin-6P + H2O ⇌ Quinol + beta-D-Glucose 6-phosphate  (cytosol)
   Genes: fpra:CG447_06530

5. Glucose-6-Phosphate Isomerase, EC 5.1.3.15, 5.3.1.9
   D-glucose-6-phosphate ⇌ beta-D-Glucose 6-phosphate  (cytosol)
   Genes: bcw:Q7M_741 or rgn:RGna_11075 or vei:Veis_4222

6. Glucose-6-Phosphate Isomerase, EC 5.3.1.9
   beta-D-Glucose 6-phosphate ⇌ D-fructose-6-phosphate  (cytosol)
   Genes: bcw:Q7M_741 or rgn:RGna_11075 or vei:Veis_4222

7. ATP:oxaloacetate carboxy-lyase (transphosphorylating), EC 4.1.1.49
   ATP + Oxaloacetate ⇌ ADP + CO2 + Phosphoenolpyruvate  (cytosol)
   Genes: rgn:RGna_08985

8. 14-3-2-protein, EC 4.2.1.11
   2-Phospho-D-glycerate ⇌ H2O + Phosphoenolpyruvate  (cytosol)
   Genes: rto:RTO_26870 or lacy:A4V08_08140

9. ATP:pyruvate 2-O-phosphotransferase, EC 2.7.1.40
   ADP + Phosphoenolpyruvate + H+ ⇌ ATP + Pyruvate  (cytosol)
   Genes: anr:Ana3638_14115

10. pyruvate dehydrogenase E1 component alpha subunit, EC 1.2.4.1, 2.2.1.6, 4.1.1.1
   Pyruvate + TPP + H+ → CO2 + 2-Hydroxyethyl-ThPP  (cytosol)
   Genes: cso:CLS_14090 or cso:CLS_19560 or mer:MMINT_12090 or dsy:DSY0016

11. pyruvate synthase, EC 1.2.7.-, 1.2.7.1
   CoA + Pyruvate + 2 Oxidizedferredoxin ⇌ CO2 + Acetyl-CoA + H+ + 2 Reducedferredoxin  (cytosol)
   Genes: blau:DQQ01_04365 or ruk:A4V00_00605

12. (S)-Lactate:NAD+ oxidoreductase, EC 1.1.1.27
   NAD + L-Lactate ⇌ NADH + Pyruvate + H+  (cytosol)
   Genes: byl:A4V09_16730

13. ALCOHOL-DEHYDROG-RXN, EC 1.1.1.1, 1.1.1.71
   Ethanol + NAD ⇌ NADH + H+ + Acetaldehyde  (cytosol)
   Genes: dhd:Dhaf_2180 or bfr:BF1290 or ttm:Tthe_0864 or rto:RTO_14110

14. Aldehyde Dehydrogenase, Putative (Aldh), EC 1.2.1.3, 1.2.1.5
   H2O + NAD + Acetaldehyde ⇌ NADH + Acetate + 2 H+  (cytosol)
   Genes: dhd:Dhaf_2181

15. 3-PGK, EC 2.7.2.3
   3-Phosphoglycerate + ATP ⇌ 1,3-Bisphospho-D-glycerate + ADP  (cytosol)
   Genes: rho:RHOM_05170 or dsd:GD606_04755

16. 3-phosphoglyceraldehyde dehydrogenase, EC 1.2.1.12, 1.2.1.59
   NAD + Phosphate + Glyceraldehyde3-phosphate ⇌ NADH + H+ + 1,3-Bisphospho-D-glycerate  (cytosol)
   Genes: bprl:CL2_29530

17. 2-Phospho-D-glycerate 2,3-phosphomutase, EC 5.4.2.1, 5.4.2.11, 5.4.2.12
   3-Phosphoglycerate ⇌ 2-Phospho-D-glycerate  (cytosol)
   Genes: blau:DQQ01_06245 or rho:RHOM_02645 or aym:YM304_24670

18. Phosphoglucomutase, EC 5.4.2.2, 5.4.2.5
   Glucose-1-phosphate ⇌ D-glucose-6-phosphate  (cytosol)
   Genes: glo:Glov_1605 or fpa:FPR_27610 or cpy:Cphy_2261 or scou:SCORR_v1c07590

19. Alpha-D-Glucose-1-Phosphate Phosphohydrolase, EC 3.1.3.10
   H2O + Glucose-1-phosphate → Phosphate + ALPHA-D-GLUCOSE  (cytosol)
   Genes: csr:Cspa_c22530

20. ATP:alpha-D-glucose 6-phosphotransferase, EC 2.7.1.1, 2.7.1.2
   ATP + ALPHA-D-GLUCOSE ⇌ 6-O-phosphonato-alpha-D-glucopyranose + ADP + H+  (cytosol)
   Genes: hor:Hore_16050 or bpro:PMF13cell1_05332 or tep:TepRe1_2104 or vir:X953_16680 or rge:RGE_02550 or atm:ANT_08960 or ccl:Clocl_3057 or nab:B1sIIB91_02360 or gbm:Gbem_1326 or plw:D5F53_09795

21. RXN-6182, EC 5.3.1.9
   6-O-phosphonato-alpha-D-glucopyranose ⇌ 6-O-phosphonato-beta-D-fructofuranose  (cytosol)
   Genes: bcw:Q7M_741 or rgn:RGna_11075 or vei:Veis_4222

22. 6-phosphofructokinase, EC 2.7.1.11
   ATP + 6-O-phosphonato-beta-D-fructofuranose ⇌ ADP + H+ + 1,6-di-O-phosphonato-beta-D-fructofuranose  (cytosol)
   Genes: bprs:CK3_24450 or sbu:SpiBuddy_0581 or rix:RO1_25700 or rim:ROI_40970

23. 1,6-Diphosphofructose aldolase, EC 4.1.2.13
   1,6-di-O-phosphonato-beta-D-fructofuranose ⇌ Glycerone-phosphate + Glyceraldehyde3-phosphate  (cytosol)
   Genes: obj:EIO64_00250 or cbei:LF65_01611 or cct:CC1_13320

24. Triosephosphate Isomerase, EC 5.3.1.1
   Glyceraldehyde3-phosphate ⇌ Glycerone-phosphate  (cytosol)
   Genes: fpla:A4U99_01140 or bhan:CGC63_10530

25. Protein-N(pai)-phosphohistidine:sugar N(pai)-phosphotransferase, EC 2.7.1.69
   Protein N-pros-phosphohistidine + ALPHA-D-GLUCOSE ⇌ Protein histidine + 6-O-phosphonato-alpha-D-glucopyranose  (cytosol)
   Genes: rgn:RGna_04445

Genes: synp:Syn7502_02178, acel:acsn021_10700, fpla:A4U99_01140, bhan:CGC63_10530, rgn:RGna_08985, cso:CLS_14090, cso:CLS_19560, mer:MMINT_12090, dsy:DSY0016, dhd:Dhaf_2181, dhd:Dhaf_2180, bfr:BF1290, ttm:Tthe_0864, rto:RTO_14110, rho:RHOM_05170, dsd:GD606_04755, hor:Hore_16050, bpro:PMF13cell1_05332, tep:TepRe1_2104, vir:X953_16680, rge:RGE_02550, atm:ANT_08960, ccl:Clocl_3057, nab:B1sIIB91_02360, gbm:Gbem_1326, plw:D5F53_09795, blau:DQQ01_06245, rho:RHOM_02645, aym:YM304_24670, bprs:CK3_24450, sbu:SpiBuddy_0581, rix:RO1_25700, rim:ROI_40970, fpra:CG447_06530, blau:DQQ01_04365, ruk:A4V00_00605, glo:Glov_1605, fpa:FPR_27610, cpy:Cphy_2261, scou:SCORR_v1c07590, bcw:Q7M_741, rgn:RGna_11075, vei:Veis_4222, obj:EIO64_00250, cbei:LF65_01611, cct:CC1_13320, rto:RTO_26870, lacy:A4V08_08140, rgn:RGna_04445, bprl:CL2_29530, csr:Cspa_c22530, byl:A4V09_16730, anr:Ana3638_14115

Subsystem: Glycolysis / Gluconeogenesis